One subsystem of GCF_022845735.1 (pascalaldo/bigg_models_data), a genome-scale metabolic model of an organism or community that the file does not name: 3 reactions and 4 genes.
The model file names no subsystems; reactions are grouped by the subsystem or pathway that their identifiers have in BiGG, VMH, KEGG or MetaCyc, so a group may be only a fragment of its pathway.

- Phosphonoacetaldehyde + H2O + H+ + NAD+ => NADH + Phosphonoacetate in the cytosol. PHHL2, encoded by CLOINNGCF_022845735_09205.
- H2O + Phosphonoacetate <=> Acetate + 3 H+ + Phosphate in the cytosol. PHHL, no gene assigned.
- H2O + NAD+ + Phosphonate <=> 3 H+ + NADH + Phosphate in the cytosol. PHNO, encoded by CLOINNGCF_022845735_16780 or CLOINNGCF_022845735_16785 or CLOINNGCF_022845735_16795.

Genes: CLOINNGCF_022845735_09205, CLOINNGCF_022845735_16780, CLOINNGCF_022845735_16785, CLOINNGCF_022845735_16795

Subsystem: Phosphonate and phosphate metabolism